One subsystem of Path2Models BMID000000141585, a genome-scale metabolic model of Corynebacterium pseudotuberculosis 316: 1 reaction and 2 genes.
The model assigns no subsystems; reactions are grouped by the KEGG pathway of their KEGG reaction, so a group may be only a fragment of its pathway. Arrows are two-way because the pipeline did not curate directions.

reaction | equation | compartment | EC | gene rule | PMID
Acetyl-CoA:carbon-dioxide ligase (ADP-forming) | H(+) + malonyl-CoA(5-) + ADP + phosphate <=> acetyl-CoA(4-) + ATP + bicarbonate | intracellular | 6.4.1.2 | Cp316_0627 or Cp316_0500 | -

Genes: Cp316_0627, Cp316_0500

Subsystem: Aflatoxin biosynthesis